Carotenoid biosynthesis in Capnocytophaga gingivalis
Subsystem of 1017.4 (emmamglass/ProbioticsAndWomensHealth), a genome-scale metabolic model of Capnocytophaga gingivalis. It holds 5 reactions and 1 gene.
The model file names no subsystems; reactions are grouped by the subsystem or pathway that their identifiers have in BiGG, VMH, KEGG or MetaCyc, so a group may be only a fragment of its pathway.
Gene identifiers with a prefix, such as suam:BOO69_19420, appear to be sequence matches in KEGG and can belong to other species.

- 3,4-Dehydrorhodopin + S-Adenosyl-L-methionine <-> Anhydrorhodovibrin + S-Adenosyl-homocysteine + H+ in the cytosol. S-Adenosyl-L-Methionine:Demethylspheroidene O-Methyltransferase (EC 2.1.1.-, 2.1.1.210), encoded by suam:BOO69_19420.
- Hydroxyspirilloxanthin + S-Adenosyl-L-methionine <-> Spirilloxanthin + S-Adenosyl-homocysteine + H+ in the cytosol. S-Adenosyl-L-Methionine:Demethylspheroidene O-Methyltransferase (EC 2.1.1.-, 2.1.1.210), encoded by suam:BOO69_19420.
- Rhodopin + S-Adenosyl-L-methionine <-> 3,4-Dihydroanhydrorhodovibrin + S-Adenosyl-homocysteine + H+ in the cytosol. S-Adenosyl-L-Methionine:Demethylspheroidene O-Methyltransferase (EC 2.1.1.210), encoded by suam:BOO69_19420.
- 3',4'-Dihydrorhodovibrin + S-Adenosyl-L-methionine <-> 3,4,3',4'-Tetrahydrospirilloxanthin + S-Adenosyl-homocysteine + H+ in the cytosol. S-Adenosyl-L-Methionine:Demethylspheroidene O-Methyltransferase (EC 2.1.1.210), encoded by suam:BOO69_19420.
- Demethylspheroidene + S-Adenosyl-L-methionine <-> Spheroidene + S-Adenosyl-homocysteine + H+ in the cytosol. S-Adenosyl-L-Methionine:Demethylspheroidene O-Methyltransferase (EC 2.1.1.210), encoded by suam:BOO69_19420.